NL_bin_26_pep (JianfengLiu1/Biohydrogen_GEMs_iMeta): Tyrosine, Tryptophan, and Phenylalanine Metabolism
Organism: an organism or community that the file does not name
19 reactions and 5 genes.
The model file names no subsystems; reactions are grouped by the subsystem or pathway that their identifiers have in BiGG, VMH, KEGG or MetaCyc, so a group may be only a fragment of its pathway.

1. Quinate dehydrogenase, EC 1.1.1.24, 1.1.1.282
   NAD+ + Quinate => 3-Dehydroquinate + H+ + NADH  (cytosol)

2. 3-dehydroquinate dehydratase, irreversible, EC 4.2.1.10
   3-Dehydroquinate => 3-Dehydroshikimate + H2O  (cytosol)
   Genes: NL_bin_26_GM001483

3. Shikimate dehydrogenase, EC 1.1.1.25, 1.1.1.282
   3-Dehydroshikimate + H+ + NADPH <=> NADP+ + Shikimate  (cytosol)

4. Shikimate kinase, EC 2.7.1.71
   ATP + Shikimate => ADP + H+ + Shikimate 5-phosphate  (cytosol)

5. 3-phosphoshikimate 1-carboxyvinyltransferase, EC 2.5.1.19
   Phosphoenolpyruvate + Shikimate 5-phosphate <=> 5-O-(1-Carboxyvinyl)-3-phosphoshikimate + Phosphate  (cytosol)

6. Chorismate synthase, EC 4.2.3.5
   5-O-(1-Carboxyvinyl)-3-phosphoshikimate => Chorismate + Phosphate  (cytosol)

7. Chorismate mutase, EC 5.4.99.5
   Chorismate => Prephenate  (cytosol)

8. Prephenate dehydratase, EC 4.2.1.51, 4.2.1.91
   H+ + Prephenate => CO2 + H2O + Phenylpyruvate  (cytosol)

9. Phenylalanine transaminase, EC 2.6.1.1, 2.6.1.5, 2.6.1.57, 2.6.1.9
   2-Oxoglutarate + L-Phenylalanine <=> L-Glutamate + Phenylpyruvate  (cytosol)
   Genes: NL_bin_26_GM000683 or NL_bin_26_GM000736 or NL_bin_26_GM001051

10. Tyrosine transaminase, EC 2.6.1.1, 2.6.1.5, 2.6.1.57, 2.6.1.9
   2-Oxoglutarate + L-Tyrosine <=> 3-(4-Hydroxyphenyl)pyruvate + L-Glutamate  (cytosol)
   Genes: NL_bin_26_GM000683 or NL_bin_26_GM000736 or NL_bin_26_GM001051

11. Tyrosine transaminase  irreversible, EC 2.6.1.1, 2.6.1.5, 2.6.1.57, 2.6.1.9
   3-(4-Hydroxyphenyl)pyruvate + L-Glutamate => 2-Oxoglutarate + L-Tyrosine  (cytosol)
   Genes: NL_bin_26_GM001051

12. Prephenate dehydrogenase  NADP, EC 1.3.1.13
   NADP+ + Prephenate => 3-(4-Hydroxyphenyl)pyruvate + CO2 + NADPH  (cytosol)

13. Tryptophanase (L-tryptophan), EC 4.1.99.1
   H2O + L-Tryptophan <=> Indole + Ammonium + Pyruvate  (cytosol)
   Genes: NL_bin_26_GM001152

14. Anthranilate phosphoribosyltransferase, EC 2.4.2.18
   Anthranilate + 5-Phospho-alpha-D-ribose 1-diphosphate => N-(5-Phospho-D-ribosyl)anthranilate + Diphosphate  (cytosol)

15. Phosphoribosylanthranilate isomerase (irreversible), EC 5.3.1.24
   N-(5-Phospho-D-ribosyl)anthranilate => 1-(2-Carboxyphenylamino)-1-deoxy-D-ribulose 5-phosphate  (cytosol)

16. Indole-3-glycerol-phosphate synthase, EC 4.1.1.48
   1-(2-Carboxyphenylamino)-1-deoxy-D-ribulose 5-phosphate + H+ => C'-(3-Indolyl)-glycerol 3-phosphate + CO2 + H2O  (cytosol)

17. Tryptophan synthase (indoleglycerol phosphate), EC 4.1.2.8, 4.2.1.20
   C'-(3-Indolyl)-glycerol 3-phosphate => Glyceraldehyde 3-phosphate + Indole  (cytosol)

18. 3-deoxy-D-arabino-heptulosonate 7-phosphate synthetase, EC 2.5.1.54
   D-Erythrose 4-phosphate + H2O + Phosphoenolpyruvate => 2-Dehydro-3-deoxy-D-arabino-heptonate 7-phosphate + Phosphate  (cytosol)

19. 3-dehydroquinate synthase, EC 4.2.3.4
   2-Dehydro-3-deoxy-D-arabino-heptonate 7-phosphate => 3-Dehydroquinate + Phosphate  (cytosol)